SRR9205783.asm1 (Gibbons-Lab/2021_microbiome_course_data): Transport, Outer Membrane
Organism: an organism or community that the file does not name
40 reactions and 7 genes.
The model file names no subsystems; reactions are grouped by the subsystem or pathway that their identifiers have in BiGG, VMH, KEGG or MetaCyc, so a group may be only a fragment of its pathway.

- 1,4-alpha-D-glucan [extracellular space] => 1,4-alpha-D-glucan [periplasm]. 1,4-alpha-D-glucan transport via diffusion (extracellular to periplasm) irreversible (EC 2.4.1.161), no gene assigned. MetaNetX MNXR94694.
- 2,5-diketo-D-gluconate [extracellular space] <=> 2,5-diketo-D-gluconate [periplasm]. 2 5 diketo D gluconate transport via diffusion  extracellular to periplasm, no gene assigned.
- 2-Dehydro-D-gluconate [extracellular space] <=> 2-Dehydro-D-gluconate [periplasm]. Ketogluconate transport via diffusion  extracellular to periplasm, no gene assigned. MetaNetX MNXR94791.
- 4 Oxopentanoate [extracellular space] <=> 4 Oxopentanoate [periplasm]. 4 Oxopentanoate transport via diffusion, no gene assigned.
- Ampicillin [extracellular space] <=> Ampicillin [periplasm]. Ampicilin transport  extracellular, no gene assigned.
- L-Carnosine [extracellular space] <=> L-Carnosine [periplasm]. L Carnosine transport via diffusion  extracellular to periplasm, no gene assigned.
- Chloramphenicol [periplasm] + H+ [periplasm] => Chloramphenicol [extracellular space] + H+ [cytosol]. Chloramphenicol transport via TolC system, encoded by k141_104_8 or (k141_122_12 and k141_35_23) or (k141_122_12 and k141_35_23 and k141_35_24). MetaNetX MNXR96809.
- Carbon monoxide [extracellular space] <=> Carbon monoxide [periplasm]. Co transport via diffusion (extracellular to periplasm), spontaneous (no gene). MetaNetX MNXR96863.
- Doxorubicin [periplasm] + H+ [periplasm] => Doxorubicin [extracellular space] + H+ [cytosol]. Doxorubicin transport via TolC system, encoded by k141_122_12 and k141_35_23. MetaNetX MNXR97761.
- Fe(III)dicitrate [extracellular space] + H+ [periplasm] => Fe(III)dicitrate [periplasm] + H+ [cytosol]. Ferric-dicitrate transport via ton system (extracellular), encoded by k141_9_11. MetaNetX MNXR99509.
- Fe-enterobactin [extracellular space] + H+ [periplasm] => Fe-enterobactin [periplasm] + H+ [cytosol]. Fe-enterobactin transport via ton system (extracellular), encoded by k141_9_18. MetaNetX MNXR99549.
- Fusidic acid [periplasm] + H+ [periplasm] => Fusidic acid [extracellular space] + H+ [cytosol]. Fusidic acid transport via TolC system, encoded by k141_122_12 and k141_35_23. MetaNetX MNXR99718.
- Bicarbonate [extracellular space] <=> Bicarbonate [periplasm]. Bicarbonate transport via diffusion (extracellular to periplasm), no gene assigned. Rhea 28695, 28696; MetaNetX MNXR100484.
- Heptanoate [extracellular space] => Heptanoate [periplasm]. Heptanoate transport via diffusion  extracellular to periplasm, no gene assigned.
- Maltose [extracellular space] => Maltose [periplasm]. MaltoseMaltotriose transport via diffusion (extracellular to periplasm) irreversible, no gene assigned. Rhea 33171, 33172; MetaNetX MNXR101364.
- M-Xylene [extracellular space] <=> M-Xylene [periplasm]. M xylene  outer membrane porin transport, no gene assigned. MetaNetX MNXR101794.
- Nitrogen [extracellular space] <=> Nitrogen [periplasm]. Nitrogen exchange, diffusion (extra-organism to periplasm), no gene assigned. MetaNetX MNXR101799.
- 10 Phenyldecanoic acid [extracellular space] => 10 Phenyldecanoic acid [periplasm]. 1  Phenyldecanoic acid transport via diffusion  extracellular to periplasm, no gene assigned.
- 7 Phenylheptanoic acid [extracellular space] => 7 Phenylheptanoic acid [periplasm]. 7 Phenylheptanoic acid transport via diffusion  extracellular to periplasm, no gene assigned.
- 6 Phenylhexanoic acid [extracellular space] => 6 Phenylhexanoic acid [periplasm]. 6 Phenylhexanoic transport via diffusion  extracellular to periplasm, no gene assigned.
- 9 Phenylnonanoic acid [extracellular space] => 9 Phenylnonanoic acid [periplasm]. 9 Phenylnonanoic acid transport via diffusion  extracellular to periplasm, no gene assigned.
- 8 Phenyloctanoic acid [extracellular space] => 8 Phenyloctanoic acid [periplasm]. 8 Phenyloctanoic acid transport via diffusion  extracellular to periplasm, no gene assigned.
- 5 phenylvaleric acid [extracellular space] => 5 phenylvaleric acid [periplasm]. 5 Phenylvaleric acid transport via diffusion  extracellular to periplasm, no gene assigned.
- Pentanoate [extracellular space] <=> Pentanoate [periplasm]. Pentanoate transport via diffusion (extracellular to periplasm), no gene assigned. MetaNetX MNXR103320.
- P-methyltoluene [extracellular space] <=> P-methyltoluene [periplasm]. P xylene  outer membrane porin transport, no gene assigned. MetaNetX MNXR103388.
- 3 Hydroxy 10 phenyldecanoic acid [periplasm] <=> 3 Hydroxy 10 phenyldecanoic acid [extracellular space]. R 3 Hydroxyphenyl acid transport diffusion C100  extracellularperiplasm, no gene assigned.
- 3 Hydroxy 5 phenylpentanoic acic [periplasm] <=> 3 Hydroxy 5 phenylpentanoic acic [extracellular space]. R 3 Hydroxyphenyl acid transport diffusion C50  extracellularperiplasm, no gene assigned.
- 3 Hydroxy 6 phenylhexanoic acid [periplasm] <=> 3 Hydroxy 6 phenylhexanoic acid [extracellular space]. R 3 Hydroxyphenyl acid transport diffusion C60  extracellularperiplasm, no gene assigned.
- 3 Hydroxy 7 phenylheptanoic acid [periplasm] <=> 3 Hydroxy 7 phenylheptanoic acid [extracellular space]. R 3 Hydroxyphenyl acid transport diffusion C70  extracellularperiplasm, no gene assigned.
- 3 Hydroxy 8 phenyloctanoic acid [periplasm] <=> 3 Hydroxy 8 phenyloctanoic acid [extracellular space]. R 3 Hydroxyphenyl acid transport diffusion C80  extracellularperiplasm, no gene assigned.
- 3 Hydroxy 9 phenylnonanoic acid [periplasm] <=> 3 Hydroxy 9 phenylnonanoic acid [extracellular space]. R 3 Hydroxyphenyl acid transport diffusion C90  extracellularperiplasm, no gene assigned.
- H+ [periplasm] + Salmochelin-S4-Fe-III [extracellular space] => H+ [cytosol] + Salmochelin-S4-Fe-III [periplasm]. Salmochelin S4 Fe III transport via ton system extracellular, encoded by k141_9_11. MetaNetX MNXR104258.
- H+ [periplasm] + Siroheme [extracellular space] => H+ [cytosol] + Siroheme [periplasm]. Siroheme ton dependend transport system  extracellular to periplasm, encoded by k141_100_34.
- 2 4 6 Trinitrotoluene [extracellular space] => 2 4 6 Trinitrotoluene [periplasm]. Trinitrotoluene transport via diffusion  extracellular to periplasm  irreversible, no gene assigned.
- Toluene [extracellular space] <=> Toluene [periplasm]. Toluene  outer membrane porin transport, no gene assigned. MetaNetX MNXR104917.
- H+ [periplasm] + Tetracycline [periplasm] => H+ [cytosol] + Tetracycline [extracellular space]. Tetracycline transport via TolC system, encoded by k141_104_8 or (k141_122_12 and k141_35_23) or (k141_122_12 and k141_35_23 and k141_35_24). MetaNetX MNXR104977.
- Novobiocin [extracellular space] <=> Novobiocin [periplasm]. Novobiocin transport via diffusion (extracellular to periplasm), spontaneous (no gene). Rhea 35175, 35176; MetaNetX MNXR102008.
- H+ [periplasm] + Novobiocin [periplasm] => H+ [cytosol] + Novobiocin [extracellular space]. Novobiocin transport via TolC system, encoded by k141_122_12 and k141_35_23. MetaNetX MNXR102009.
- Protoheme [periplasm] => Protoheme [extracellular space]. Protoheme transport irreversible out via diffusion (periplasm to extracellular), no gene assigned. MetaNetX MNXR102625.
- H+ [periplasm] + Protoheme [extracellular space] => H+ [cytosol] + Protoheme [periplasm]. Heme ton dependend transport system  extracellular to periplasm, encoded by k141_100_34.